One subsystem of Path2Models BMID000000142728, a genome-scale metabolic model of Mycobacterium chubuense (strain NBB4): 25 reactions and 38 genes.
The model assigns no subsystems; reactions are grouped by the KEGG pathway of their KEGG reaction, so a group may be only a fragment of its pathway. Arrows are two-way because the pipeline did not curate directions.

1. oxalosuccinate carboxy-lyase (2-oxoglutarate-forming), EC 1.1.1.41, 1.1.1.42, 4.1.1.-
   H(+) + oxalatosuccinate(3-) ⇌ CO(2) + 2-oxoglutarate  (intracellular)
   Genes: Mycch_2697

2. 2-oxoglutarate:ferredoxin oxidoreductase (decarboxylating), EC 1.2.7.3
   2 H(+) + CO(2) + 2 reduced ferredoxin + succinyl-CoA(5-) ⇌ CoA + 2 oxidized ferredoxin + 2-oxoglutarate  (intracellular)
   Genes: Mycch_3448 or Mycch_3449 or Mycch_0573 or Mycch_1222 or Mycch_3219 or Mycch_5641 or Mycch_5856

3. Isocitrate:NAD+ oxidoreductase (decarboxylating), EC 1.1.1.286, 1.1.1.41
   NAD(+) + isocitrate(3-) ⇌ NADH(2-) + CO(2) + 2-oxoglutarate  (intracellular)
   Genes: Mycch_2697

4. R00621, EC 1.2.4.2
   2 H(+) + 2-oxoglutarate + Thiamine diphosphate ⇌ CO(2) + 3-Carboxy-1-hydroxypropyl-ThPP  (intracellular)
   Genes: Mycch_0573 or Mycch_1222 or Mycch_3219 or Mycch_3448 or Mycch_3449 or Mycch_5641 or Mycch_5856

5. R03316, EC 1.2.4.2
   [Dihydrolipoyllysine-residue succinyltransferase] S-succinyldihydrolipoyllysine + Thiamine diphosphate ⇌ 3-Carboxy-1-hydroxypropyl-ThPP + Enzyme N6-(lipoyl)lysine  (intracellular)
   Genes: Mycch_0573 or Mycch_1222 or Mycch_3219 or Mycch_3448 or Mycch_3449 or Mycch_5641 or Mycch_5856

6. R03270, EC 1.2.4.1
   H(+) + [Dihydrolipoyllysine-residue acetyltransferase] S-acetyldihydrolipoyllysine + Thiamine diphosphate ⇌ 2-Hydroxyethyl-ThPP + Enzyme N6-(lipoyl)lysine  (intracellular)
   Genes: Mycch_1013 or Mycch_1014 or Mycch_3274 or Mycch_3528 or Mycch_3529 or Mycch_0573 or Mycch_1015 or Mycch_1222 or Mycch_3527 or Mycch_5641 or Mycch_5856

7. pyruvate:thiamin diphosphate acetaldehydetransferase (decarboxylating), EC 1.2.4.1, 2.2.1.6, 4.1.1.1
   H(+) + H(+) + pyruvate + Thiamine diphosphate ⇌ CO(2) + 2-Hydroxyethyl-ThPP  (intracellular)
   Genes: Mycch_1013 or Mycch_1014 or Mycch_3274 or Mycch_3528 or Mycch_3529 or Mycch_0978 or Mycch_1839 or Mycch_1840 or Mycch_4573 or Mycch_0573 or Mycch_1015 or Mycch_1222 or Mycch_3527 or Mycch_5641 or Mycch_5856

8. GTP:oxaloacetate carboxy-lyase (adding GTP;phosphoenolpyruvate-forming), EC 4.1.1.32
   H(+) + oxaloacetate + GTP ⇌ CO(2) + GDP(2-) + phosphoenolpyruvate  (intracellular)
   Genes: Mycch_0190 or Mycch_2433

9. ITP:oxaloacetate carboxy-lyase (adding ITP; phosphoenolpyruvate-forming), EC 4.1.1.32, 4.1.1.49
   H(+) + CO(2) + phosphoenolpyruvate + IDP ⇌ ITP(3-) + oxaloacetate  (intracellular)
   Genes: Mycch_0190 or Mycch_2433

10. Succinate:CoA ligase (IDP-forming), EC 6.2.1.4
   H(+) + phosphate + IDP + succinyl-CoA(5-) ⇌ CoA + succinate(2-) + ITP(3-)  (intracellular)
   Genes: Mycch_4264 or Mycch_4265

11. Succinate:CoA ligase (ADP-forming), EC 6.2.1.4, 6.2.1.5
   ADP + phosphate + succinyl-CoA(5-) ⇌ CoA + succinate(2-) + ATP  (intracellular)
   Genes: Mycch_4264 or Mycch_4265

12. Succinate:CoA ligase (GDP-forming), EC 6.2.1.4
   H(+) + CoA + succinate(2-) + GTP ⇌ GDP(2-) + phosphate + succinyl-CoA(5-)  (intracellular)
   Genes: Mycch_4264 or Mycch_4265

13. succinyl-CoA:enzyme N6-(dihydrolipoyl)lysine S-succinyltransferase, EC 2.3.1.61
   dihydrolipoylprotein + succinyl-CoA(5-) ⇌ CoA + [Dihydrolipoyllysine-residue succinyltransferase] S-succinyldihydrolipoyllysine  (intracellular)
   Genes: Mycch_3219 or Mycch_0573 or Mycch_1222 or Mycch_3448 or Mycch_3449 or Mycch_5641 or Mycch_5856

14. Succinate:ubiquinone oxidoreductase, EC 1.3.5.1
   succinate(2-) + Ubiquinone ⇌ Ubiquinol + fumarate(2-)  (intracellular)
   Genes: Mycch_0246 or Mycch_0247 or Mycch_1197 or Mycch_1198 or Mycch_1199 or Mycch_1200

15. (S)-malate hydro-lyase (fumarate-forming), EC 4.2.1.2
   H2O + fumarate(2-) ⇌ (S)-malate  (intracellular)
   Genes: Mycch_4063

16. acetyl-CoA:oxaloacetate C-acetyltransferase (thioester-hydrolysing), EC 2.3.3.1, 2.3.3.3, 4.1.3.7
   H2O + acetyl-CoA(4-) + oxaloacetate ⇌ H(+) + CoA + citrate  (intracellular)
   Genes: Mycch_4398 or Mycch_4402 or Mycch_2079 or Mycch_3530 or Mycch_3890

17. citrate hydro-lyase (cis-aconitate-forming), EC 4.2.1.3, 4.2.1.4
   H2O + cis-aconitate(3-) ⇌ citrate  (intracellular)
   Genes: Mycch_2464

18. acetyl-CoA:oxaloacetate C-acetyltransferase [(pro-S)-carboxymethyl-forming, ADP-phosphorylating], EC 2.3.3.8, 4.1.3.6
   CoA + citrate + ATP ⇌ acetyl-CoA(4-) + oxaloacetate + ADP + phosphate  (intracellular)
   Genes: Mycch_4398 or Mycch_4402 or Mycch_2079 or Mycch_3530 or Mycch_3890

19. acetyl-CoA:enzyme N6-(dihydrolipoyl)lysine S-acetyltransferase, EC 2.3.1.12
   dihydrolipoylprotein + acetyl-CoA(4-) ⇌ CoA + [Dihydrolipoyllysine-residue acetyltransferase] S-acetyldihydrolipoyllysine  (intracellular)
   Genes: Mycch_1015 or Mycch_3527 or Mycch_0573 or Mycch_1013 or Mycch_1014 or Mycch_1222 or Mycch_3274 or Mycch_3528 or Mycch_3529 or Mycch_5641 or Mycch_5856

20. pyruvate:ferredoxin 2-oxidoreductase (CoA-acetylating), EC 1.2.7.-, 1.2.7.1
   H(+) + CO(2) + reduced ferredoxin + acetyl-CoA(4-) ⇌ CoA + oxidized ferredoxin + pyruvate  (intracellular)
   Genes: Mycch_0573 or Mycch_1013 or Mycch_1014 or Mycch_1015 or Mycch_1222 or Mycch_3274 or Mycch_3527 or Mycch_3528 or Mycch_3529 or Mycch_5641 or Mycch_5856

21. Pyruvate:carbon-dioxide ligase (ADP-forming), EC 6.4.1.1
   pyruvate + ATP + bicarbonate ⇌ H(+) + oxaloacetate + ADP + phosphate  (intracellular)
   Genes: Mycch_1891

22. ATP:oxaloacetate carboxy-lyase (transphosphorylating;phosphoenolpyruvate-forming), EC 4.1.1.49
   CO(2) + ADP + phosphoenolpyruvate ⇌ ATP + oxaloacetate  (intracellular)
   Genes: Mycch_0190 or Mycch_2433

23. enzyme N6-(dihydrolipoyl)lysine:NAD+ oxidoreductase, EC 1.8.1.4
   H(+) + NADH(2-) + Enzyme N6-(lipoyl)lysine ⇌ dihydrolipoylprotein + NAD(+)  (intracellular)
   Genes: Mycch_0573 or Mycch_1222 or Mycch_5641 or Mycch_5856 or Mycch_3219 or Mycch_3448 or Mycch_3449 or Mycch_2176 or Mycch_1013 or Mycch_1014 or Mycch_1015 or Mycch_3274 or Mycch_3527 or Mycch_3528 or Mycch_3529

24. Isocitrate:NADP+ oxidoreductase, EC 1.1.1.42
   H(+) + oxalatosuccinate(3-) + NADPH ⇌ NADP(+) + isocitrate(3-)  (intracellular)
   Genes: Mycch_2697

25. isocitrate hydro-lyase (cis-aconitate-forming), EC 4.2.1.3
   H2O + cis-aconitate(3-) ⇌ isocitrate(3-)  (intracellular)
   Genes: Mycch_2464

Genes: Mycch_1013, Mycch_1014, Mycch_3274, Mycch_3528, Mycch_3529, Mycch_0978, Mycch_1839, Mycch_1840, Mycch_4573, Mycch_0573, Mycch_1015, Mycch_1222, Mycch_3527, Mycch_5641, Mycch_5856, Mycch_3219, Mycch_3448, Mycch_3449, Mycch_2176, Mycch_0190, Mycch_2433, Mycch_4264, Mycch_4265, Mycch_2697, Mycch_4063, Mycch_2464, Mycch_4398, Mycch_4402, Mycch_2079, Mycch_3530, Mycch_3890, Mycch_1891, Mycch_0246, Mycch_0247, Mycch_1197, Mycch_1198, Mycch_1199, Mycch_1200

Subsystem: Citrate cycle (TCA cycle)